Andres (Talon-Jost/SynCom): nicotine degradation IV
Organism: an organism or community that the file does not name
23 reactions and 2 genes.

1. UDPglucuronate beta-D-glucuronosyltransferase(acceptor-unspecific), EC 2.4.1.17
   UDPglucuronate + Estrone <=> UDP + Estrone glucuronide  (cytosol)

2. UDPglucuronate beta-D-glucuronosyltransferase(acceptor-unspecific), EC 2.4.1.17
   2 H+ + 2 UDPglucuronate + Bilirubin => 2 UDP + Bilirubin-bisglucuronoside  (cytosol)

3. UDPglucuronate beta-D-glucuronosyltransferase(acceptor-unspecific), EC 2.4.1.17
   UDPglucuronate + Androsterone <=> UDP + Androsterone glucuronide  (cytosol)

4. 17beta-hydroxysteroid UDP-glucuronosyltransferase, EC 2.4.1.17
   UDPglucuronate + Testosterone <=> UDP + Testosterone glucuronide  (cytosol)

5. rxn02078, EC 2.4.1.17
   H+ + UDPglucuronate + Tretin M => UDP + Retinoyl glucuronide  (cytosol)

6. UDPglucuronate beta-D-glucuronosyltransferase(acceptor-unspecific), EC 2.4.1.17
   UDPglucuronate + Estradiol <=> UDP + Estradiol-17beta 3-glucuronide  (cytosol)

7. N,N-dimethylaniline,NADPH:oxygen oxidoreductase(N-oxide-forming), EC 1.14.13.8, 1.13.12.11
   H+ + O2 + NADPH + N,N-Dimethylaniline <=> H2O + NADP + N,N-Dimethylaniline N-oxide  (cytosol)
   Genes: gnl_DSMZ_unitig_0_quiver_consensus_4102230_4101037 or gnl_DSMZ_unitig_0_quiver_consensus_5486776_5485712

8. UDPglucuronate beta-D-glucuronosyltransferase(acceptor-unspecific), EC 2.4.1.17
   UDPglucuronate + Etiocholan-3alpha-ol-17-one <=> UDP + Etiocholan-3alpha-ol-17-one 3-glucuronide  (cytosol)

9. UDPglucuronate beta-D-glucuronosyltransferase(acceptor-unspecific), EC 2.4.1.17
   UDPglucuronate + 2-Methoxyestrone <=> UDP + 2-Methoxyestrone 3-glucuronide  (cytosol)

10. UDPglucuronate beta-D-glucuronosyltransferase(acceptor-unspecific), EC 2.4.1.17
   UDPglucuronate + 2-Methoxyestradiol-17beta <=> UDP + 2-Methoxy-estradiol-17beta 3-glucuronide  (cytosol)

11. UDPglucuronate beta-D-glucuronosyltransferase(acceptor-unspecific), EC 2.4.1.17
   UDPglucuronate + Estriol <=> UDP + 16-Glucuronide-estriol  (cytosol)

12. N,N,N-trimethylamine,NADPH:oxygen oxidoreductase (N-oxide-forming), EC 1.14.13.8, 1.13.12.11
   O2 + NADH + (CH3)3N => H2O + NAD + (CH3)3NO  (cytosol)
   Genes: gnl_DSMZ_unitig_0_quiver_consensus_4102230_4101037 or gnl_DSMZ_unitig_0_quiver_consensus_5486776_5485712

13. UDP-glucuronate beta-D-glucuronosyltransferase, EC 2.4.1.17
   UDPglucuronate + Trichloroethanol <=> UDP + Urochloralic acid  (cytosol)

14. rxn11787, EC 2.4.1.17
   UDPglucuronate + SN-38 <=> UDP + SN-38G  (cytosol)

15. rxn11789, EC 2.4.1.17
   UDPglucuronate + Codeine <=> UDP + Codeine-6-glucuronide  (cytosol)

16. rxn11790, EC 2.4.1.17
   UDPglucuronate + Morphine <=> UDP + Morphine-3-glucuronide  (cytosol)

17. rxn11791, EC 2.4.1.17
   UDPglucuronate + Morphine <=> UDP + Morphine-6-glucuronide  (cytosol)

18. tamoxifen,NADPH:oxygen oxidoreductase (N-oxide-forming), EC 1.14.13.8, 1.13.12.11
   O2 + NADPH + Tamoxifen <=> H2O + NADP + Tamoxifen N-oxide  (cytosol)
   Genes: gnl_DSMZ_unitig_0_quiver_consensus_4102230_4101037 or gnl_DSMZ_unitig_0_quiver_consensus_5486776_5485712

19. UDPglucuronate beta-D-glucuronosyltransferase (acceptor-unspecific), EC 2.4.1.17
   UDPglucuronate + ROH <=> UDP + Glucuronide  (cytosol)

20. UDP-glucuronate glucuronohydrolase, EC 2.4.1.17
   H2O + UDPglucuronate => UDP + Glucuronate  (cytosol)

21. UDP-glucuronate glucuronohydrolase, EC 2.4.1.17
   H2O + UDPglucuronate => UDP + beta-D-Glucuronic acid  (cytosol)

22. R09426, EC 2.4.1.17
   UDPglucuronate + 4-(Methylnitrosamino)-1-(3-pyridyl)-1-butanol <=> UDP + 4-(Methylnitrosamino)-1-(3-pyridyl)-1-butanol glucuronide  (cytosol)

23. R09427, EC 2.4.1.17
   H+ + UDPglucuronate + 4-(Methylnitrosamino)-1-(3-pyridyl)-1-butanol <=> UDP + NNAL-N-glucuronide  (cytosol)

Genes: gnl_DSMZ_unitig_0_quiver_consensus_4102230_4101037, gnl_DSMZ_unitig_0_quiver_consensus_5486776_5485712